C_acetobutylicum (DriesClose/Validation-PaRMMoSaHN): petroselinate biosynthesis
Organism: an organism or community that the file does not name
25 reactions and 11 genes.

- NADP + R-3-hydroxypalmitoyl-acyl-carrierprotein- ⇌ H+ + NADPH + 3-oxohexadecanoyl-acp in the cytosol. (3R)-3-Hydroxypalmitoyl-[acyl-carrier-protein]:NADP+ oxidoreductase (EC 2.3.1.85, 2.3.1.86), encoded by BCPNCO_02035 or BCPNCO_13265 or BCPNCO_18240 or BCPNCO_18245.
- NADP + D-3-Hydroxyhexanoyl-[acp] ⇌ H+ + NADPH + 3-Oxohexanoyl-[acp] in the cytosol. (3R)-3-Hydroxyhexanoyl-[acyl-carrier-protein]:NADP+ oxidoreductase (EC 2.3.1.85, 2.3.1.86), encoded by BCPNCO_02035 or BCPNCO_13265 or BCPNCO_18240 or BCPNCO_18245.
- NADP + (R)-3-Hydroxybutanoyl-[acyl-carrier protein] ⇌ H+ + NADPH + Acetoacetyl-ACP in the cytosol. (3R)-3-Hydroxybutanoyl-[acyl-carrier protein]:NADP+ oxidoreductase (EC 2.3.1.85, 2.3.1.86), encoded by BCPNCO_02035 or BCPNCO_13265 or BCPNCO_18240 or BCPNCO_18245.
- NADP + D-3-Hydroxydodecanoyl-[acp] ⇌ H+ + NADPH + 3-oxododecanoyl-acp in the cytosol. (3R)-3-Hydroxydodecanoyl-[acyl-carrier-protein]:NADP+ oxidoreductase (EC 2.3.1.85, 2.3.1.86), encoded by BCPNCO_02035 or BCPNCO_13265 or BCPNCO_18240 or BCPNCO_18245.
- NADP + (R)-3-Hydroxyoctanoyl-[acyl-carrier protein] ⇌ H+ + NADPH + 3-oxooctanoyl-acp in the cytosol. (3R)-3-Hydroxyoctanoyl-[acyl-carrier-protein]:NADP+ oxidoreductase (EC 2.3.1.85, 2.3.1.86), encoded by BCPNCO_02035 or BCPNCO_13265 or BCPNCO_18240 or BCPNCO_18245.
- NADP + HMA ⇌ H+ + NADPH + 3-oxotetradecanoyl-acp in the cytosol. (3R)-3-Hydroxytetradecanoyl-[acyl-carrier-protein]:NADP+ oxidoreductase (EC 2.3.1.85, 2.3.1.86), encoded by BCPNCO_02035 or BCPNCO_13265 or BCPNCO_18240 or BCPNCO_18245.
- H+ + Octanoyl-ACP + Malonyl-acyl-carrierprotein- → CO2 + 3-oxodecanoyl-acp + ACP in the cytosol. Octanoyl-[acyl-carrier protein]:malonyl-[acyl-carrier-protein] C-acyltransferase (decarboxylating) (EC 2.3.1.179, 2.3.1.41), encoded by BCPNCO_10345 or BCPNCO_18235 or BCPNCO_18240 or BCPNCO_18245 or BCPNCO_18260 or BCPNCO_19560.
- H+ + NADPH + 3-oxodecanoyl-acp → NADP + (R)-3-Hydroxydecanoyl-[acyl-carrier protein] in the cytosol. (3R)-3-Hydroxydecanoyl-[acyl-carrier-protein]:NADP+ oxidoreductase (EC 2.3.1.85, 2.3.1.86), encoded by BCPNCO_02035 or BCPNCO_13265 or BCPNCO_18240 or BCPNCO_18245.
- H+ + Myristoyl-ACP + Malonyl-acyl-carrierprotein- → CO2 + 3-oxohexadecanoyl-acp + ACP in the cytosol. Tetradecanoyl-[acyl-carrier protein]:malonyl-[acyl-carrier-protein] C-acyltransferase (decarboxylating) (EC 2.3.1.179, 2.3.1.41), encoded by BCPNCO_10345 or BCPNCO_18235 or BCPNCO_18240 or BCPNCO_18245 or BCPNCO_18260 or BCPNCO_19560.
- H+ + Dodecanoyl-ACP + Malonyl-acyl-carrierprotein- → CO2 + 3-oxotetradecanoyl-acp + ACP in the cytosol. dodecanoyl-[acyl-carrier-protein]:malonyl-[acyl-carrier-protein] C-acyltransferase (decarboxylating) (EC 2.3.1.179, 2.3.1.41), encoded by BCPNCO_10345 or BCPNCO_18235 or BCPNCO_18240 or BCPNCO_18245 or BCPNCO_18260 or BCPNCO_19560.
- H+ + Butyryl-ACP + Malonyl-acyl-carrierprotein- → CO2 + 3-Oxohexanoyl-[acp] + ACP in the cytosol. butyryl-[acyl-carrier protein]:malonyl-[acyl-carrier-protein] C-acyltransferase (decarboxylating) (EC 2.3.1.179, 2.3.1.41), encoded by BCPNCO_10345 or BCPNCO_18235 or BCPNCO_18240 or BCPNCO_18245 or BCPNCO_18260 or BCPNCO_19560.
- H+ + Malonyl-acyl-carrierprotein- + Acetyl-ACP → CO2 + Acetoacetyl-ACP + ACP in the cytosol. Acyl-[acyl-carrier-protein]:malonyl-[acyl-carrier-protein] C-acyltransferase (decarboxylating) (EC 2.3.1.179, 2.3.1.41), encoded by BCPNCO_10345 or BCPNCO_18235 or BCPNCO_18240 or BCPNCO_18245 or BCPNCO_18260 or BCPNCO_19560.
- H+ + Decanoyl-ACP + Malonyl-acyl-carrierprotein- → CO2 + 3-oxododecanoyl-acp + ACP in the cytosol. Decanoyl-[acyl-carrier protein]:malonyl-[acyl-carrier-protein] C-acyltransferase (decarboxylating) (EC 2.3.1.179, 2.3.1.41), encoded by BCPNCO_10345 or BCPNCO_18235 or BCPNCO_18240 or BCPNCO_18245 or BCPNCO_18260 or BCPNCO_19560.
- H+ + Hexanoyl-ACP + Malonyl-acyl-carrierprotein- → CO2 + 3-oxooctanoyl-acp + ACP in the cytosol. hexanoyl-[acyl-carrier protein]:malonyl-[acyl-carrier-protein] C-acyltransferase (decarboxylating) (EC 2.3.1.179, 2.3.1.41), encoded by BCPNCO_10345 or BCPNCO_18235 or BCPNCO_18240 or BCPNCO_18245 or BCPNCO_18260 or BCPNCO_19560.
- H2O + Dodecanoyl-ACP → H+ + ACP + ddca in the cytosol. Dodecanoyl-[acyl-carrier-protein] hydrolase (EC 3.1.2.21), encoded by BCPNCO_05400 or BCPNCO_11485 or BCPNCO_18680.
- H+ + NADPH + 3-oxo-cis-dodec-5-enoyl-[acyl-carrier protein] ⇌ NADP + (R)-3-hydroxy-cis-dodec-5-enoyl-[acyl-carrier protein] in the cytosol. 3-oxoacyl-[acyl-carrier-protein] reductase (n-C12:1) (EC 1.1.1.100), encoded by BCPNCO_02035 or BCPNCO_13265.
- H+ + NADPH + 3-oxo-cis-myristol-7-eoyl-[acyl-carrier protein] ⇌ NADP + (R)-3-hydroxy-cis-myristol-7-eoyl-[acyl-carrier protein] in the cytosol. 3-oxoacyl-[acyl-carrier-protein] reductase (n-C14:1) (EC 1.1.1.100), encoded by BCPNCO_02035 or BCPNCO_13265.
- H+ + NADPH + 3-oxo-cis-palm-9-eoyl-[acyl-carrier protein] ⇌ NADP + (R)-3-hydroxy-cis-palm-9-eoyl-[acyl-carrier protein] in the cytosol. 3-oxoacyl-[acyl-carrier-protein] reductase (n-C16:1) (EC 1.1.1.100), encoded by BCPNCO_02035 or BCPNCO_13265.
- H+ + NADPH + 3-Oxooctadecanoyl-[acyl-carrier protein] ⇌ NADP + R-3-Hydroxyoctadecanoyl-acyl-carrierprotein- in the cytosol. 3-oxoacyl-[acyl-carrier-protein] reductase (n-C18:0) (EC 1.1.1.100), encoded by BCPNCO_02035 or BCPNCO_13265.
- H+ + NADPH + 3-oxo-cis-vacc-11-enoyl-[acyl-carrier protein] ⇌ NADP + (R)-3-hydroxy-cis-vacc-11-enoyl-[acyl-carrier protein] in the cytosol. 3-oxoacyl-[acyl-carrier-protein] reductase (n-C18:1) (EC 1.1.1.100), encoded by BCPNCO_02035 or BCPNCO_13265.
- H2O + Decanoyl-ACP → H+ + ACP + Decanoate in the cytosol. fatty-acyl-ACP hydrolase (EC 3.1.2.14), no gene assigned.
- H2O + Myristoyl-ACP → H+ + ACP + Myristic acid in the cytosol. fatty-acyl-ACP hydrolase (EC 3.1.2.14), no gene assigned.
- H2O + Octanoyl-ACP → H+ + ACP + octanoate in the cytosol. fatty-acyl-ACP hydrolase (EC 3.1.2.14), no gene assigned.
- H2O + Octadecanoyl-ACP → H+ + ACP + ocdca in the cytosol. fatty-acyl-ACP hydrolase (EC 3.1.2.14), no gene assigned.
- H2O + Stearoyl-[acyl-carrier protein] → H+ + ACP + ocdca in the cytosol. RXN-9548 (EC 3.1.2.14), no gene assigned.